Onion yellows phytoplasma OY-M SEED model (ModelSEED/ProjectNotebooks): Pyridoxin (Vitamin B6) Biosynthesis
Organism: Onion yellows phytoplasma
4 reactions and 2 genes.

1. ATP:pyridoxal 5'-phosphotransferase (rxn00124), EC 2.7.1.35
   ATP + Pyridoxal <=> ADP + Pyridoxal phosphate  (cytosol)
   Genes: peg.434

2. ATP:pyridoxal 5'-phosphotransferase (rxn01396), EC 2.7.1.35
   ATP + Pyridoxol <=> ADP + Pyridoxine phosphate  (cytosol)
   Genes: peg.434

3. D-erythrose 4-phosphate:NAD+ oxidoreductase (rxn01331), EC 1.2.1.72
   H2O + NAD + D-Erythrose4-phosphate <=> NADH + 2 H+ + 4-Phosphoerythronate  (cytosol)
   Genes: peg.175

4. ATP:pyridoxal 5'-phosphotransferase (rxn01807), EC 2.7.1.35
   ATP + PM <=> ADP + Pyridoxamine phosphate  (cytosol)
   Genes: peg.434

Genes: peg.434, peg.175